One subsystem of Lactobacillus casei 32G (Tjmoutinho/Lactobacillus), a genome-scale metabolic model of Lacticaseibacillus casei 32G: 3 reactions and 3 genes.
The model file names no subsystems; reactions are grouped by the subsystem or pathway that their identifiers have in BiGG, VMH, KEGG or MetaCyc, so a group may be only a fragment of its pathway.

1. trans-3-Chloro-2-propene-1-ol:NAD+ oxidoreductase, EC 1.1.1.1
   NAD + trans-3-Chloro-2-propene-1-ol <-> NADH + H+ + 3-Chloroallyl aldehyde  (cytosol)
   Genes: 1051652_._3_._peg_._2429 or 1051652_._3_._peg_._875

2. cis-3-Chloro-2-propene-1-ol:NAD+ oxidoreductase, EC 1.1.1.1
   NAD + cis-3-Chloro-2-propene-1-ol <-> NADH + H+ + cis-3-Chloroallyl aldehyde  (cytosol)
   Genes: 1051652_._3_._peg_._2429 or 1051652_._3_._peg_._875

3. dichloromethane chloride-lyase (adding H2O; chloride-hydrolysing; formaldehyde-forming), EC 4.5.1.3
   H2O + Dichloromethane <-> Formaldehyde + 2 H+ + 2 Cl-  (cytosol)
   Genes: 1051652_._3_._peg_._975

Genes: 1051652_._3_._peg_._2429, 1051652_._3_._peg_._875, 1051652_._3_._peg_._975

Subsystem: Chloroalkane and chloroalkene degradation